One subsystem of Gut microbiome atlas model msp_0381, a genome-scale metabolic model of Alistipes senegalensis (metagenomic species pangenome msp_0381): 16 reactions.
The model file names no subsystems; reactions are grouped by the subsystem or pathway that their identifiers have in BiGG, VMH, KEGG or MetaCyc, so a group may be only a fragment of its pathway.

1. (R)-Mevalonate:NAD+ oxidoreductase (CoA-acetylating), EC 1.1.1.88
   2 NAD + CoA + Mevalonic acid ⇌ 2 NADH + 2 H+ + HMG-CoA  (cytosol)

2. ATP:(R)-5-phosphomevalonate phosphotransferase, EC 2.7.4.2
   ATP + 5-phosphomevalonate ⇌ ADP + 5-diphosphomevalonate  (cytosol)

3. ATP:(R)-5-diphosphomevalonate carboxy-lyase (dehydrating), EC 4.1.1.33
   ATP + 5-diphosphomevalonate → ADP + Phosphate + CO2 + Isopentenyldiphosphate  (cytosol)

4. Isopentenyl-diphosphate delta3-delta2-isomerase, EC 5.3.3.2
   Isopentenyldiphosphate ⇌ DMAPP  (cytosol)

5. Dimethylallyl-diphosphate:isopentenyl-diphosphate, EC 2.5.1.1, 2.5.1.10, 2.5.1.29
   Isopentenyldiphosphate + DMAPP → PPi + Geranyldiphosphate  (cytosol)

6. Geranyl-diphosphate:isopentenyl-diphosphate geranyltrans-transferase, EC 2.5.1.1, 2.5.1.10, 2.5.1.29
   Isopentenyldiphosphate + Geranyldiphosphate → PPi + Farnesyldiphosphate  (cytosol)

7. trans,trans-Farnesyl-diphosphate:isopentenyl-diphosphate, EC 2.5.1.29
   Isopentenyldiphosphate + Farnesyldiphosphate → PPi + Geranylgeranyl diphosphate  (cytosol)

8. decaprenyl synthase, EC 2.5.1.91
   7 Isopentenyldiphosphate + Farnesyldiphosphate → 7 PPi + all trans Decaprenyl diphosphate  (cytosol)

9. di-trans,poly-cis-Decaprenyl-diphosphate:isopentenyl-diphosphate, EC 2.5.1.31
   7 Isopentenyldiphosphate + trans,trans,cis-Geranylgeranyl diphosphate → 7 PPi + Bactoprenyl diphosphate  (cytosol)

10. CTP: 2-C-Methyl-D-erythritol 4-phosphate cytidylyltransferase, EC 2.7.7.60
   CTP + 2-C-methyl-D-erythritol4-phosphate ⇌ PPi + 4--cytidine5-diphospho-2-C-methyl-D-erythritol  (cytosol)

11. ATP: 4-(Cytidine 5'-diphospho)-2-C-methyl-D-erythritol, EC 2.7.1.148
   ATP + 4--cytidine5-diphospho-2-C-methyl-D-erythritol ⇌ ADP + 2-phospho-4--cytidine5-diphospho-2-C-methyl-D-erythritol  (cytosol)

12. 2-Phospho-4-(cytidine 5'-diphospho)-2-C-methyl-D-erythritol, EC 4.6.1.12
   CMP + 2-C-methyl-D-erythritol2-4-cyclodiphosphate → 2-phospho-4--cytidine5-diphospho-2-C-methyl-D-erythritol  (cytosol)

13. 1-Deoxy-D-xylulose-5-phosphate isomeroreductase, EC 1.1.1.267
   NADP + 2-C-methyl-D-erythritol4-phosphate ⇌ NADPH + H+ + 1-deoxy-D-xylulose5-phosphate  (cytosol)

14. (E)-4-hydroxy-3-methylbut-2-en-1-yl-diphosphate:oxidized ferredoxinoxidoreductase (hydrating), EC 1.17.7.1
   2-C-methyl-D-erythritol2-4-cyclodiphosphate + 2 Reducedferredoxin ⇌ H2O + 1-Hydroxy-2-methyl-2-butenyl 4-diphosphate + 2 Oxidizedferredoxin  (cytosol)

15. isopentenyl-diphosphate:NAD(P)+ oxidoreductase, EC 1.17.1.2
   NADPH + H+ + 1-Hydroxy-2-methyl-2-butenyl 4-diphosphate → H2O + NADP + Isopentenyldiphosphate  (cytosol)

16. 1-hydroxy-2-methyl-2-(E)-butenyl 4-diphosphate reductase (dmpp), EC 1.17.1.2
   NADH + H+ + 1-Hydroxy-2-methyl-2-butenyl 4-diphosphate → H2O + NAD + DMAPP  (cytosol)

Subsystem: Terpenoid backbone biosynthesis